Pathway: Nicotinate and nicotinamide metabolism - Chlamydia trachomatis L2/434/Bu(f)
KEGG pathway ctlf00760
Organism: Chlamydia trachomatis L2/434/Bu(f) (Prokaryotes > Bacteria > Chlamydiota > Chlamydia)
Projected from a reference pathway through KEGG orthologs, so not all of it need apply to this organism.
Class: Metabolism > Metabolism of cofactors and vitamins

Reactions
Nicotinate D-ribonucleotide => Nicotinate D-ribonucleoside. Nicotinate D-ribonucleotide + H2O <=> Nicotinate D-ribonucleoside + Orthophosphate (R03346, EC 3.1.3.5). Catalysed by 5'/3'-nucleotidase: CTLFINAL_02470.
Nicotinamide D-ribonucleotide => Nicotinamide-beta-riboside. Nicotinamide D-ribonucleotide + H2O <=> Nicotinamide-beta-riboside + Orthophosphate (R02323, EC 3.1.3.5). Catalysed by 5'/3'-nucleotidase: CTLFINAL_02470.
